One subsystem of 382_genome (pavan-kumar-s/community_modelling), a genome-scale metabolic model of an organism or community that the file does not name: 4 reactions and 2 genes.

1. 2-alpha-D-glucosyl-D-glucose:phosphate beta-D-glucosyltransferase, EC 2.4.1.230
   Phosphate + 2-alpha-D-Glucosyl-D-glucose → D-Glucose + beta-D-Glucose 1-phosphate  (cytosol)
   Genes: NODE_2_533453_535573
   KEGG R07264; MetaNetX MNXR110947

2. beta-D-Glucose 1-phosphate 1,6-phosphomutase, EC 5.4.2.6
   beta-D-Glucose 1-phosphate ⇌ beta-D-Glucose 6-phosphate  (cytosol)
   Genes: NODE_2_535663_536319
   KEGG R02728; MetaNetX MNXR102549

3. 2-alpha-D-glucosyl-D-glucose:phosphate beta-D-glucosyltransferase, EC 2.4.1.230
   Phosphate + 2-alpha-D-Glucosyl-D-glucose → beta-D-Glucose + beta-D-Glucose 1-phosphate  (cytosol)
   Genes: NODE_2_533453_535573

4. 2-alpha-D-glucosyl-D-glucose:phosphate beta-D-glucosyltransferase, EC 2.4.1.230
   Phosphate + 2-alpha-D-Glucosyl-D-glucose → beta-D-Glucose 1-phosphate + ALPHA-D-GLUCOSE  (cytosol)
   Genes: NODE_2_533453_535573

Genes: NODE_2_535663_536319, NODE_2_533453_535573

Subsystem: kojibiose degradation